# Cardiolipin Biosynthesis CL(8:0/21:0/a-21:0/23:0) (SMP0252872)

Organism: Homo sapiens
Category: Metabolite Pathway / Metabolic

## Description
Cardiolipin (CL) is an important component of the inner mitochondrial membrane where it constitutes about 20% of the total lipid composition. It is essential for the optimal function of numerous enzymes that are involved in mitochondrial energy metabolism (Wikipedia). Cardiolipin biosynthesis occurs mainly in the mitochondria, but there also exists an alternative synthesis route for CDP-diacylglycerol that takes place in the endoplasmic reticulum. This second route may supplement this pathway. All membrane-localized enzymes are coloured dark green in the image. First, dihydroxyacetone phosphate (or glycerone phosphate) from glycolysis is used by the cytosolic enzyme glycerol-3-phosphate dehydrogenase [NAD(+)] to synthesize sn-glycerol 3-phosphate. Second, the mitochondrial outer membrane enzyme glycerol-3-phosphate acyltransferase esterifies an acyl-group to the sn-1 position of sn-glycerol 3-phosphate to form 1-acyl-sn-glycerol 3-phosphate (lysophosphatidic acid or LPA). Third, the enzyme 1-acyl-sn-glycerol-3-phosphate acyltransferase converts LPA into phosphatidic acid (PA or 1,2-diacyl-sn-glycerol 3-phosphate) by esterifying an acyl-group to the sn-2 position of the glycerol backbone. PA is then transferred to the inner mitochondrial membrane to continue cardiolipin synthesis. Fourth, magnesium-dependent phosphatidate cytidylyltransferase catalyzes the conversion of PA into CDP-diacylglycerol. Fifth, CDP-diacylglycerol--glycerol-3-phosphate 3-phosphatidyltransferase synthesizes phosphatidylglycerophosphate (PGP). Sixth, phosphatidylglycerophosphatase and protein-tyrosine phosphatase dephosphorylates PGP to form phosphatidylglycerol (PG). Last, cardiolipin synthase catalyzes the synthesis of cardiolipin by transferring a phosphatidyl group from a second CDP-diacylglycerol to PG. It requires a divalent metal cation cofactor.

## References
PMID 16678169, PMID 21173190, PMID 22409430, PMID 18238778, PMID 24549054, PMID 7772607, PMID 14702039, PMID 17974005